MegaModel for ASV00004 from 2 GCFs (ModelSEED/ProjectNotebooks): Cysteine Metabolism
Organism: an organism or community that the file does not name
4 reactions and 5 genes.
The model file names no subsystems; reactions are grouped by the subsystem or pathway that their identifiers have in BiGG, VMH, KEGG or MetaCyc, so a group may be only a fragment of its pathway.

1. Alanyl Aminopeptidase (Cys-Gly) (AMPTASECG), EC 3.4.11.1, 3.4.11.2, 3.4.11.23, 3.4.13.-, 3.4.13.18
   L-cysteinylglycine + H2O → L-cysteine + Glycine  (cytosol)
   Genes: g.3735.peg.1675 or g.3735.peg.1618
   Rhea 28786; KEGG R00899; MetaNetX MNXR95828

2. Cysteine Desulfhydrase (CYSDS), EC 4.4.1.1
   L-cysteine + H2O → Hydrogen sulfide + Ammonium + Pyruvate  (cytosol)
   Genes: g.3735.peg.489
   MetaNetX MNXR82085

3. cysteine synthase (CYSS), EC 2.5.1.47
   O-Acetyl-L-serine + Hydrogen sulfide → Acetate + L-cysteine + H+  (cytosol)
   Genes: 930942.3.127_8.peg or 930942.3.1623_5.peg
   MetaNetX MNXR30965

4. 3, 5-Bisphosphate Nucleotidase (BPNT), EC 3.1.3.7, 3.1.3.97
   H2O + adenosine 3,5-bismonophosphate(4-) → AMP + phosphate  (cytosol)
   Rhea 10043; KEGG R00188; MetaNetX MNXR96321

Genes: g.3735.peg.1675, g.3735.peg.1618, g.3735.peg.489, 930942.3.127_8.peg, 930942.3.1623_5.peg